Lipids in Mogibacterium timidum ATCC 33093
Subsystem of EMBL GEMs Mogibacterium timidum ATCC 33093, a genome-scale metabolic model of Mogibacterium timidum ATCC 33093. It holds 5 reactions and 1 gene.
The model file names no subsystems; reactions are grouped by the subsystem or pathway that their identifiers have in BiGG, VMH, KEGG or MetaCyc, so a group may be only a fragment of its pathway.

- Acetyl-CoA + Decanoyl CoA <-> 3-Oxododecanoyl-CoA + CoA in the cytosol. Acetyl CoA C acyltransferase  decanoyl CoA (EC 2.3.1.16), no gene assigned.
- Acetyl-CoA + Dodecanoyl CoA n C120CoA <-> 3-Oxotetradecanoyl-CoA + CoA in the cytosol. Acetyl CoA C acyltransferase  dodecanoyl CoA, no gene assigned.
- O2 + 2 2-Methylbutanoyl-CoA -> 2 H2O + 2 Trans-2-Methylbut-2-enoyl-CoA in the cytosol. Acyl CoA dehydrogenase  2 methylbutnoyl CoA (EC 1.3.99.2), encoded by HMPREF0581_RS08065.
- NAD+ + Decanoyl CoA <-> Trans-Dec-2-enoyl-CoA + H+ + NADH in the cytosol. Acyl CoA dehydrogenase  decanoyl CoA (EC 1.1.1, 1.3.99.3), encoded by HMPREF0581_RS08065.
- NAD+ + Dodecanoyl CoA n C120CoA <-> H+ + NADH + Trans Dodec 2 enoyl CoA in the cytosol. Acyl CoA dehydrogenase  dodecanoyl CoA, encoded by HMPREF0581_RS08065.